One subsystem of EMBL GEMs Serratia fonticola DSM 4576, a genome-scale metabolic model of Serratia fonticola DSM 4576: 3 reactions and 4 genes.
The model file names no subsystems; reactions are grouped by the subsystem or pathway that their identifiers have in BiGG, VMH, KEGG or MetaCyc, so a group may be only a fragment of its pathway.

- D-Fructose 1-phosphate ⇌ Dihydroxyacetone phosphate + D-Glyceraldehyde in the cytosol. D Fructose 1 phosphate D glyceraldehyde 3 phosphate lyase (EC 4.1.2.13), encoded by WN53_RS01440 [WP_024484838_1] or lsrF [WP_024486575_1].
- H+ [extracellular space] + L-Rhamnose [extracellular space] → H+ [cytosol] + L-Rhamnose [cytosol]. L-rhamnose transport via proton symport, encoded by rhaT [WP_024482889_1].
- NAD+ + D-Sorbitol → D-Fructose + H+ + NADH in the cytosol. D sorbitol dehydrogenase  D fructose producing (EC 1.1.1.15), encoded by WN53_RS17160 [WP_024484881_1].

Subsystem: Fructose and mannose metabolism